Cardiolipin Biosynthesis CL(a-13:0/i-12:0/i-13:0/i-17:0)[rac] (SMP0375618)

Organism: Homo sapiens
Category: Metabolite Pathway / Metabolic

Reactions among these elements
1. Dihydroxyacetone phosphate + NADH => Glycerol 3-phosphate + NAD; enzyme: Glycerol-3-phosphate dehydrogenase [NAD(+)], cytoplasmic (GPD1)
2. Anteisotridecanoyl-CoA + Glycerol 3-phosphate => Coenzyme A + LysoPA(a-13:0/0:0); enzyme: Glycerol-3-phosphate acyltransferase (GPAM)
3. LysoPA(a-13:0/0:0) + Isododecanoyl-CoA => PA(a-13:0/i-12:0) + Coenzyme A; enzyme: 1-Acyl-sn-glycerol-3-phosphate acyltransferase epsilon (AGPAT5)
4. Cytidine triphosphate + PA(a-13:0/i-12:0) => Pyrophosphate + CDP-DG(a-13:0/i-12:0); enzyme: Phosphatidate cytidylyltransferase 2 (CDS2)
5. CDP-DG(a-13:0/i-12:0) + Glycerol 3-phosphate => PGP(a-13:0/i-12:0) + Cytidine monophosphate; enzyme: CDP-diacylglycerol--glycerol-3-phosphate 3-phosphatidyltransferase, mitochondrial (PGS1)

Proteins
Glycerol-3-phosphate dehydrogenase [NAD(+)], cytoplasmic (GPD1, P21695); 1-Acyl-sn-glycerol-3-phosphate acyltransferase epsilon (AGPAT5, Q9NUQ2); Phosphatidate cytidylyltransferase 2 (CDS2, O95674); CDP-diacylglycerol--glycerol-3-phosphate 3-phosphatidyltransferase, mitochondrial (PGS1, Q32NB8); Phosphatidylglycerophosphatase and protein-tyrosine phosphatase 1 (PTPMT1, Q8WUK0); Cardiolipin synthase (CRLS1, Q9UJA2); Glycerol-3-phosphate acyltransferase

Genes in the diagram
GPAM

Metabolites
Anteisotridecanoyl-CoA; CDP-DG(a-13:0/i-12:0); CDP-DG(i-13:0/i-17:0); Coenzyme A; Cytidine monophosphate; Cytidine triphosphate; Dihydroxyacetone phosphate; Glycerol 3-phosphate; Hydrogen Ion; Isododecanoyl-CoA; LysoPA(a-13:0/0:0); NAD; NADH; PA(a-13:0/i-12:0); PG(16:0/16:0); PGP(a-13:0/i-12:0); Phosphate; Pyrophosphate; Water

Summary
Cardiolipin (CL) is an important component of the inner mitochondrial membrane where it constitutes about 20% of the total lipid composition. It is essential for the optimal function of numerous enzymes that are involved in mitochondrial energy metabolism (Wikipedia). Cardiolipin biosynthesis occurs mainly in the mitochondria, but there also exists an alternative synthesis route for CDP-diacylglycerol that takes place in the endoplasmic reticulum. This second route may supplement this pathway. All membrane-localized enzymes are coloured dark green in the image. First, dihydroxyacetone phosphate (or glycerone phosphate) from glycolysis is used by the cytosolic enzyme glycerol-3-phosphate dehydrogenase [NAD(+)] to synthesize sn-glycerol 3-phosphate. Second, the mitochondrial outer membrane enzyme glycerol-3-phosphate acyltransferase esterifies an acyl-group to the sn-1 position of sn-glycerol 3-phosphate to form 1-acyl-sn-glycerol 3-phosphate (lysophosphatidic acid or LPA). Third, the enzyme 1-acyl-sn-glycerol-3-phosphate acyltransferase converts LPA into phosphatidic acid (PA or 1,2-diacyl-sn-glycerol 3-phosphate) by esterifying an acyl-group to the sn-2 position of the glycerol backbone. PA is then transferred to the inner mitochondrial membrane to continue cardiolipin synthesis. Fourth, magnesium-dependent phosphatidate cytidylyltransferase catalyzes the conversion of PA into CDP-diacylglycerol. Fifth, CDP-diacylglycerol--glycerol-3-phosphate 3-phosphatidyltransferase synthesizes phosphatidylglycerophosphate (PGP). Sixth, phosphatidylglycerophosphatase and protein-tyrosine phosphatase dephosphorylates PGP to form phosphatidylglycerol (PG). Last, cardiolipin synthase catalyzes the synthesis of cardiolipin by transferring a phosphatidyl group from a second CDP-diacylglycerol to PG. It requires a divalent metal cation cofactor.

References
PMID 16678169, PMID 21173190, PMID 22409430, PMID 18238778, PMID 16460752, PMID 24549054, PMID 7772607, PMID 14702039, PMID 17974005